Butanoate metabolism in an organism or community that the file does not name
Subsystem of GCF_019131515.1 (pascalaldo/bigg_models_data), a genome-scale metabolic model of an organism or community that the file does not name. It holds 12 reactions and 9 genes.
The model file names no subsystems; reactions are grouped by the subsystem or pathway that their identifiers have in BiGG, VMH, KEGG or MetaCyc, so a group may be only a fragment of its pathway.

1. Alcohol dehydrogenase (butanol) NADP depnedent, EC 1.1.1.-, 1.1.1.1, 1.1.1.188, 1.1.1.2, 1.1.1.21
   Butanol + NADP+ => Butanal + H+ + NADPH  (cytosol)
   Genes: CLOINNGCF_019131515_09970

2. R R  butanediol dehydrogenase, EC 1.1.1.4
   R R 2 3 Butanediol + NAD+ <=> R Acetoin + H+ + NADH  (cytosol)
   Genes: CLOINNGCF_019131515_11740 or CLOINNGCF_019131515_13135

3. Acetoin dehydrogenase, EC 1.1.1.303
   R Acetoin + NAD+ => Diacetyl + H+ + NADH  (cytosol)
   Genes: CLOINNGCF_019131515_13250

4. ACTD_1
   Diacetyl + NADH + H+ => R Acetoin + NAD+  (cytosol)
   Genes: CLOINNGCF_019131515_10045

5. Acetoin dehydrogenase
   R Acetoin + NADP+ => Diacetyl + H+ + NADPH  (cytosol)
   Genes: CLOINNGCF_019131515_13250

6. SAOR
   Diacetyl + NADH + H+ => S-acetoin + NAD+  (cytosol)
   Genes: CLOINNGCF_019131515_10045

7. ARSR
   R Acetoin <=> S-acetoin  (cytosol)

8. Butyrate kinase, EC 2.7.2.7
   ATP + Butyrate (n-C4:0) <=> ADP + Butanoyl phosphate  (cytosol)

9. Phosphate butyryltransferase, EC 2.3.1.19
   Butanoyl-CoA + Phosphate <=> Butanoyl phosphate + CoA  (cytosol)
   Genes: CLOINNGCF_019131515_20100

10. 3-Hydroxybutanoyl-CoA:NADP+ oxidoreductase, EC 1.1.1.157, 1.1.1.35
   Acetoacetyl-CoA + H+ + NADPH <=> (S)-3-Hydroxybutanoyl-CoA + NADP+  (cytosol)
   Genes: CLOINNGCF_019131515_04350

11. HCO3 equilibration reaction, EC 4.2.1.1
   CO2 + H2O <=> H+ + Bicarbonate  (cytosol)
   Genes: CLOINNGCF_019131515_08120 (can also be spontaneous)

12. T2ECR
   Crotonoyl-CoA + H+ + NADPH => Butanoyl-CoA + NADP+  (cytosol)
   Genes: CLOINNGCF_019131515_04335